Pathway: Glycerolipid metabolism - Corynebacterium ulcerans 210932
KEGG pathway cun00561
Organism: Corynebacterium ulcerans 210932 (Prokaryotes > Bacteria > Actinomycetota > Corynebacterium)
The steps and any description are KEGG's general ones. This genome's genes are matched to them by orthology.
Class: Metabolism > Lipid metabolism

Acylglycerol degradation (module M00098, partly present)
1. Triacylglycerol => 1,2-Diacyl-sn-glycerol. Triacylglycerol + H2O <=> 1,2-Diacyl-sn-glycerol + Fatty acid (R02250, EC 3.1.1.3). Catalysed by triacylglycerol lipase: lip (Cul210932_0116).
2. 1,2-Diacyl-sn-glycerol => 1-Acylglycerol. 1,2-Diacyl-sn-glycerol + H2O <=> 1-Acylglycerol + Fatty acid (R02687, EC 3.1.1.3). Catalysed by triacylglycerol lipase: lip.
3. 1-Acylglycerol => Glycerol. Reaction R01351. No gene is listed for this step.

Further reactions
  1-Acyl-sn-glycerol 3-phosphate => Phosphatidate. Phosphatidate + CoA <=> 1-Acyl-sn-glycerol 3-phosphate + Acyl-CoA (R02241, EC 2.3.1.51). Catalysed by 1-acyl-sn-glycerol-3-phosphate acyltransferase: plsC (Cul210932_1604).
  1,2-Diacyl-sn-glycerol => Triacylglycerol. Triacylglycerol + CoA <=> 1,2-Diacyl-sn-glycerol + Acyl-CoA (R02251, EC 2.3.1.20). Catalysed by diacylglycerol O-acyltransferase / trehalose O-mycolyltransferase / mycolyltransferase Ag85: cmtB (Cul210932_2170).
  sn-Glycerol 3-phosphate => Glycerol. sn-Glycerol 3-phosphate + H2O <=> Glycerol + Orthophosphate (R00841, EC 3.1.3.21). Catalysed by glycerol-1-phosphatase: nagD (Cul210932_1068).
  Glycerol => sn-Glycerol 3-phosphate. ATP + Glycerol <=> ADP + sn-Glycerol 3-phosphate (R00847, EC 2.7.1.30). Catalysed by glycerol kinase: glpK (Cul210932_0142).
  Glycerone => Glycerone phosphate. Phosphoenolpyruvate + Glycerone <=> Pyruvate + Glycerone phosphate (R01012, EC 2.7.1.121). Catalysed by phosphoenolpyruvate---glycerone phosphotransferase subunit DhaK: dhaK (Cul210932_1175); phosphoenolpyruvate---glycerone phosphotransferase subunit DhaL: dak (Cul210932_1174); phosphoenolpyruvate---glycerone phosphotransferase subunit DhaM: levD (Cul210932_1173).
  D-Glycerate => 2-Phospho-D-glycerate. D-Glycerate + ATP <=> 2-Phospho-D-glycerate + ADP (R08572, EC 2.7.1.165). Catalysed by glycerate 2-kinase: glxK (Cul210932_1530).
